RA8 (SystemsBioinformatics/pub-data): protocatechuate degradation II (ortho-cleavage pathway)
Organism: Pseudomonas putida KT2440
4 reactions and 6 genes.

1. protocatechuate 3,4-dioxygenase;protocatechuate:oxygen 3,4-oxidoreductase (PROTOCATECHUATE-34-DIOXYGENASE-RXN), EC 1.13.11.3
   protocatechuate + oxygen => 3-carboxy-cis,cis-muconate + 2 H+  (system)
   Genes: PP_4655 or PP_4656

2. 3-carboxymuconate cycloisomerase (5.5.1.2-RXN), EC 5.5.1.2
   3-carboxy-cis,cis-muconate + H+ => (2-carboxy-2,5-dihydro-5-oxofuran-2-yl)-acetate  (system)
   Genes: PP_1379

3. 4-carboxymuconolactone decarboxylase (4-CARBOXYMUCONOLACTONE-DECARBOXYLASE-RXN), EC 4.1.1.44
   (2-carboxy-2,5-dihydro-5-oxofuran-2-yl)-acetate + H+ => (4,5-dihydro-5-oxofuran-2-yl)-acetate + CO2  (system)
   Genes: PP_1381

4. beta-ketoadipate enol-lactone hydrolase (3-OXOADIPATE-ENOL-LACTONASE-RXN), EC 3.1.1.24
   (4,5-dihydro-5-oxofuran-2-yl)-acetate + H2O => 3-oxoadipate + H+  (system)
   Genes: PP_1380 or PP_3645

Genes: PP_1380, PP_3645, PP_4655, PP_4656, PP_1381, PP_1379